One subsystem of filtered-Reactions.tbl (DriesClose/Validation-PaRMMoSaHN), a genome-scale metabolic model of an organism or community that the file does not name: 3 reactions and 2 genes.

- ATP + Formate + Tetrahydrofolate -> Phosphate + ADP + 10-Formyltetrahydrofolate in the cytosol. Formate:tetrahydrofolate ligase (ADP-forming) (EC 6.3.4.3), encoded by BCPNCO_16350.
- H2O + 5-10-Methenyltetrahydrofolate <-> H+ + 10-Formyltetrahydrofolate in the cytosol. 5,10-Methenyltetrahydrofolate 5-hydrolase(decyclizing) (EC 3.5.4.9), encoded by BCPNCO_10700.
- NADP + 5-10-Methylenetetrahydrofolate <-> NADPH + 5-10-Methenyltetrahydrofolate in the cytosol. 5,10-methylenetetrahydrofolate:NADP+ oxidoreductase (EC 1.5.1.5), encoded by BCPNCO_10700.

Subsystem: formate assimilation into 5,10-methylenetetrahydrofolate